One subsystem of ecoli_k12_genome (kshitijtandon/fisabio-gapseq-workshop), a genome-scale metabolic model of an organism or community that the file does not name: 8 reactions and 2 genes.

- D-Galacturonate ⇌ D-Tagaturonate in the cytosol. D-Galacturonate aldose-ketose-isomerase (EC 5.3.1.12), encoded by NP_417563.1. KEGG R01983; MetaNetX MNXR100469.
- galacturonate ⇌ D-Tagaturonate in the cytosol. D-Galacturonate aldose-ketose-isomerase (EC 5.3.1.12), encoded by NP_417563.1.
- H2O + Luteolin 7-O-[beta-D-glucuronosyl-(1->2)-beta-D-glucuronide]-4'-O-beta-D- glucuronide → Glucuronate + Luteolin 7-O-beta-D-diglucuronide in the cytosol. beta-D-glucuronoside glucuronosohydrolase (EC 3.2.1.31), encoded by NP_416134.1. KEGG R08127; MetaNetX MNXR111706.
- Glucuronate ⇌ D-Fructuronate in the cytosol. D-glucuronate aldose-ketose-isomerase (EC 5.3.1.12), encoded by NP_417563.1. KEGG R01482; MetaNetX MNXR100468.
- beta-D-Glucuronic acid ⇌ D-Fructuronate in the cytosol. D-glucuronate aldose-ketose-isomerase (EC 5.3.1.12), encoded by NP_417563.1.
- H2O + SN-38G → Glucuronate + SN-38 in the cytosol. SN38 glucuronide glucuronosohydrolase (EC 3.2.1.31), encoded by NP_416134.1. KEGG R08260; MetaNetX MNXR111815.
- H2O + Luteolin 7-O-[beta-D-glucuronosyl-(1->2)-beta-D-glucuronide]-4'-O-beta-D- glucuronide → Luteolin 7-O-beta-D-diglucuronide + beta-D-Glucuronic acid in the cytosol. beta-D-glucuronoside glucuronosohydrolase (EC 3.2.1.31), encoded by NP_416134.1.
- H2O + SN-38G → SN-38 + beta-D-Glucuronic acid in the cytosol. SN38 glucuronide glucuronosohydrolase (EC 3.2.1.31), encoded by NP_416134.1.

Genes: NP_417563.1, NP_416134.1

Subsystem: beta-D-glucuronide and D-glucuronate degradation